One subsystem of E. coli iJR904 (bioasp/meneco-pp), a genome-scale metabolic model of an organism or community that the file does not name: 4 reactions.
The model file names no subsystems; reactions are grouped by the subsystem or pathway that their identifiers have in BiGG, VMH, KEGG or MetaCyc, so a group may be only a fragment of its pathway.

1. ADNt2rpp
   Adenosine [periplasm] + H+ [periplasm] ⇌ H+ [cytosol] + Adenosine [cytosol]

2. DsbA protein reoxidation reaction (aerobic)
   Periplasmic protein disulfide isomerase I (reduced) [periplasm] + Ubiquinone-8 [cytosol] → Periplasmic protein disulfide isomerase I (oxidized) [periplasm] + Ubiquinol-8 [cytosol]

3. DsbA protein reoxidation reaction (anaerobic)
   Periplasmic protein disulfide isomerase I (reduced) [periplasm] + Menaquinone 8 [cytosol] → Periplasmic protein disulfide isomerase I (oxidized) [periplasm] + Menaquinol 8 [cytosol]

4. INSt2rpp
   H+ [periplasm] + Inosine [periplasm] ⇌ H+ [cytosol] + Inosine [cytosol]

Subsystem: Transport